beta-Alanine metabolism - Corallococcus macrosporus DSM 14697
KEGG pathway mmas00410
Organism: Corallococcus macrosporus DSM 14697 (Prokaryotes > Bacteria > Myxococcota > Corallococcus)
Projected from a reference pathway through KEGG orthologs, so not all of it need apply to this organism.
Class: Metabolism > Metabolism of other amino acids

Reactions:
* Propanoyl-CoA <=> Propenoyl-CoA. Electron-transferring flavoprotein + Propanoyl-CoA <=> Reduced electron-transferring flavoprotein + Propenoyl-CoA (R04432, EC 1.3.8.1). Catalysed by butyryl-CoA dehydrogenase: MYMAC_003740.
* Propanoyl-CoA <=> Propenoyl-CoA. Propanoyl-CoA + Oxygen <=> Propenoyl-CoA + Hydrogen peroxide (R12356, EC 1.3.3.6). Catalysed by acyl-CoA oxidase: MYMAC_006138.
* Propenoyl-CoA <=> 3-Hydroxypropionyl-CoA. 3-Hydroxypropionyl-CoA <=> Propenoyl-CoA + H2O (R03045, EC 4.2.1.17). Catalysed by 3-hydroxyacyl-CoA dehydrogenase / enoyl-CoA hydratase / 3-hydroxybutyryl-CoA epimerase: MYMAC_006687, MYMAC_005231.
* 3-Oxopropanoate => Acetyl-CoA. 3-Oxopropanoate + CoA + NAD+ <=> Acetyl-CoA + CO2 + NADH + H+ (R00705, EC 1.2.1.18, 1.2.1.27). Catalysed by malonate-semialdehyde dehydrogenase (acetylating) / methylmalonate-semialdehyde dehydrogenase: MYMAC_000136.
* 3-Oxopropanoate => Acetyl-CoA. 3-Oxopropanoate + CoA + NADP+ <=> Acetyl-CoA + CO2 + NADPH + H+ (R00706, EC 1.2.1.18). Catalysed by malonate-semialdehyde dehydrogenase (acetylating) / methylmalonate-semialdehyde dehydrogenase: MYMAC_000136.
* beta-Alanine => Pantothenate. ATP + (R)-Pantoate + beta-Alanine <=> AMP + Diphosphate + Pantothenate (R02473, EC 6.3.2.1). Catalysed by pantoate--beta-alanine ligase: MYMAC_002110.
* L-Aspartate => beta-Alanine. L-Aspartate <=> beta-Alanine + CO2 (R00489, EC 4.1.1.11). Catalysed by aspartate 1-decarboxylase: MYMAC_006524.
* 3-Aminopropanal => beta-Alanine. 3-Aminopropanal + NAD+ + H2O <=> beta-Alanine + NADH + H+ (R00904, EC 1.2.1.3). Catalysed by aldehyde dehydrogenase (NAD+): MYMAC_000637, MYMAC_000638, MYMAC_006686.
* 4-Aminobutyraldehyde => 4-Aminobutanoate. 4-Aminobutyraldehyde + NAD+ + H2O <=> 4-Aminobutanoate + NADH + H+ (R02549, EC 1.2.1.3). Catalysed by aldehyde dehydrogenase (NAD+): MYMAC_000637, MYMAC_000638, MYMAC_006686.
